Biosynthesis of amino acids - Malaciobacter mytili
KEGG pathway amyt01230
Organism: Malaciobacter mytili (Prokaryotes > Bacteria > Campylobacterota > Malaciobacter)
Projected from a reference pathway through KEGG orthologs, so not all of it need apply to this organism.
Class: Pathway map

This map presents a modular architecture of the biosynthesis pathways of twenty amino acids, which may be viewed as consisting of the core part and its extensions. The core part is the KEGG module for conversion of three-carbon compounds from glyceraldehyde-3P to pyruvate, together with the pathways around serine and glycine. This KEGG module is the most conserved one in the KEGG MODULE database and is found in almost all the completely sequenced genomes. The extensions are the pathways containing the reaction modules RM001, RM033, RM032, and RM002 for biosynthesis of branched-chain amino acids (left) and basic amino acids (bottom), and the pathways for biosynthesis of histidine and aromatic amino acids (top right). It is interesting to note that the so-called essential amino acids that cannot be synthesized in human and other organisms generally appear in these extensions. Furthermore, the bottom extension of basic amino acids appears to be most divergent containing multiple pathways for lysine biosynthesis and multiple gene sets for arginine biosynthesis.

## Valine/isoleucine biosynthesis, pyruvate => valine / 2-oxobutanoate => isoleucine (module M00019, complete in this genome)
Step 1: Pyruvate => (S)-2-Acetolactate. (S)-2-Acetolactate + CO2 <=> 2 Pyruvate (R00226, EC 2.2.1.6). Catalysed by acetolactate synthase I/II/III large subunit: ilvI (AMYT_1499), als (AMYT_2359); acetolactate synthase I/III small subunit: ilvH (AMYT_1498).
Step 2: (S)-2-Acetolactate <=> 3-Hydroxy-3-methyl-2-oxobutanoic acid (R05071, EC 1.1.1.86). Catalysed by ketol-acid reductoisomerase: ilvC (AMYT_2446).
Step 3: 3-Hydroxy-3-methyl-2-oxobutanoic acid => (R)-2,3-Dihydroxy-3-methylbutanoate. (R)-2,3-Dihydroxy-3-methylbutanoate + NADP+ <=> 3-Hydroxy-3-methyl-2-oxobutanoic acid + NADPH + H+ (R04440, EC 1.1.1.86). Catalysed by ketol-acid reductoisomerase: ilvC.
* Alternative to steps 2-3: (S)-2-Acetolactate => (R)-2,3-Dihydroxy-3-methylbutanoate. (R)-2,3-Dihydroxy-3-methylbutanoate + NADP+ <=> (S)-2-Acetolactate + NADPH + H+ (R04439, EC 1.1.1.86). Catalysed by ketol-acid reductoisomerase: ilvC.
Step 4: (R)-2,3-Dihydroxy-3-methylbutanoate => 3-Methyl-2-oxobutanoic acid. (R)-2,3-Dihydroxy-3-methylbutanoate <=> 3-Methyl-2-oxobutanoic acid + H2O (R04441, EC 4.2.1.9). Catalysed by dihydroxy-acid dehydratase: ilvD (AMYT_2543).
Step 5: 3-Methyl-2-oxobutanoic acid <=> L-Valine. L-Valine + 2-Oxoglutarate <=> 3-Methyl-2-oxobutanoic acid + L-Glutamate (R01214, EC 2.6.1.42). Catalysed by branched-chain amino acid aminotransferase: ilvE (AMYT_0168).
Step 6: New starting compound: 2-Oxobutanoate => (S)-2-Aceto-2-hydroxybutanoate. Pyruvate + 2-Oxobutanoate <=> (S)-2-Aceto-2-hydroxybutanoate + CO2 (R08648, EC 2.2.1.6). Catalysed by acetolactate synthase I/II/III large subunit: ilvI, als; acetolactate synthase I/III small subunit: ilvH.
Step 7: (S)-2-Aceto-2-hydroxybutanoate <=> (R)-3-Hydroxy-3-methyl-2-oxopentanoate (R05069, EC 1.1.1.86). Catalysed by ketol-acid reductoisomerase: ilvC.
Step 8: (R)-3-Hydroxy-3-methyl-2-oxopentanoate => (R)-2,3-Dihydroxy-3-methylpentanoate. (R)-2,3-Dihydroxy-3-methylpentanoate + NADP+ <=> (R)-3-Hydroxy-3-methyl-2-oxopentanoate + NADPH + H+ (R05068, EC 1.1.1.86). Catalysed by ketol-acid reductoisomerase: ilvC.
Step 9: (R)-2,3-Dihydroxy-3-methylpentanoate => (S)-3-Methyl-2-oxopentanoic acid. (R)-2,3-Dihydroxy-3-methylpentanoate <=> (S)-3-Methyl-2-oxopentanoic acid + H2O (R05070, EC 4.2.1.9). Catalysed by dihydroxy-acid dehydratase: ilvD.
Step 10: (S)-3-Methyl-2-oxopentanoic acid <=> L-Isoleucine. L-Isoleucine + 2-Oxoglutarate <=> (S)-3-Methyl-2-oxopentanoic acid + L-Glutamate (R02199, EC 2.6.1.42). Catalysed by branched-chain amino acid aminotransferase: ilvE.

## Lysine biosynthesis, succinyl-DAP pathway, aspartate => lysine (module M00016, complete in this genome)
Step 1: L-Aspartate => 4-Phospho-L-aspartate. ATP + L-Aspartate <=> ADP + 4-Phospho-L-aspartate (R00480, EC 2.7.2.4). Catalysed by aspartate kinase: lysC (AMYT_1473), AMYT_1659.
Step 2: 4-Phospho-L-aspartate => L-Aspartate 4-semialdehyde. L-Aspartate 4-semialdehyde + Orthophosphate + NADP+ <=> 4-Phospho-L-aspartate + NADPH + H+ (R02291, EC 1.2.1.11). Catalysed by aspartate-semialdehyde dehydrogenase: asd (AMYT_1946).
Step 3: L-Aspartate 4-semialdehyde => (2S,4S)-4-Hydroxy-2,3,4,5-tetrahydrodipicolinate. L-Aspartate 4-semialdehyde + Pyruvate <=> (2S,4S)-4-Hydroxy-2,3,4,5-tetrahydrodipicolinate + H2O (R10147, EC 4.3.3.7). Catalysed by 4-hydroxy-tetrahydrodipicolinate synthase: dapA (AMYT_1853).
Step 4: (2S,4S)-4-Hydroxy-2,3,4,5-tetrahydrodipicolinate => 2,3,4,5-Tetrahydrodipicolinate. 2,3,4,5-Tetrahydrodipicolinate + NAD+ + H2O <=> (2S,4S)-4-Hydroxy-2,3,4,5-tetrahydrodipicolinate + NADH + H+ (R04198, EC 1.17.1.8). Catalysed by 4-hydroxy-tetrahydrodipicolinate reductase: dapB (AMYT_0319). Alternatively: 2,3,4,5-Tetrahydrodipicolinate + NADP+ + H2O <=> (2S,4S)-4-Hydroxy-2,3,4,5-tetrahydrodipicolinate + NADPH + H+ (R04199, EC 1.17.1.8). Catalysed by 4-hydroxy-tetrahydrodipicolinate reductase: dapB.
Step 5: 2,3,4,5-Tetrahydrodipicolinate => N-Succinyl-2-L-amino-6-oxoheptanedioate. Succinyl-CoA + 2,3,4,5-Tetrahydrodipicolinate + H2O <=> CoA + N-Succinyl-2-L-amino-6-oxoheptanedioate (R04365, EC 2.3.1.117). Catalysed by 2,3,4,5-tetrahydropyridine-2,6-dicarboxylate N-succinyltransferase: dapD (AMYT_1254).
Step 6: N-Succinyl-2-L-amino-6-oxoheptanedioate => N-Succinyl-LL-2,6-diaminoheptanedioate. N-Succinyl-LL-2,6-diaminoheptanedioate + 2-Oxoglutarate <=> N-Succinyl-2-L-amino-6-oxoheptanedioate + L-Glutamate (R04475, EC 2.6.1.17). Catalysed by acetylornithine/N-succinyldiaminopimelate aminotransferase: argD (AMYT_2411).
Step 7: N-Succinyl-LL-2,6-diaminoheptanedioate => LL-2,6-Diaminoheptanedioate. N-Succinyl-LL-2,6-diaminoheptanedioate + H2O <=> Succinate + LL-2,6-Diaminoheptanedioate (R02734, EC 3.5.1.18). Catalysed by succinyl-diaminopimelate desuccinylase: dapE (AMYT_1320).
Step 8: LL-2,6-Diaminoheptanedioate <=> meso-2,6-Diaminoheptanedioate (R02735, EC 5.1.1.7). Catalysed by diaminopimelate epimerase: dapF (AMYT_0147).
Step 9: meso-2,6-Diaminoheptanedioate => L-Lysine. meso-2,6-Diaminoheptanedioate <=> L-Lysine + CO2 (R00451, EC 4.1.1.20). Catalysed by diaminopimelate decarboxylase: lysA (AMYT_0300).

## Methionine biosynthesis, aspartate => homoserine => methionine (module M00017, complete in this genome)
Step 1: L-Aspartate => 4-Phospho-L-aspartate. Reaction R00480 (lysC, AMYT_1659), as in step 1 of module M00016.
Step 2: 4-Phospho-L-aspartate => L-Aspartate 4-semialdehyde. Reaction R02291 (asd), as in step 2 of module M00016.
Step 3: L-Aspartate 4-semialdehyde => L-Homoserine. L-Homoserine + NAD+ <=> L-Aspartate 4-semialdehyde + NADH + H+ (R01773, EC 1.1.1.3). Catalysed by homoserine dehydrogenase: hom (AMYT_0104). Alternatively: L-Homoserine + NADP+ <=> L-Aspartate 4-semialdehyde + NADPH + H+ (R01775, EC 1.1.1.3). Catalysed by homoserine dehydrogenase: hom.
Step 4: L-Homoserine => O-Succinyl-L-homoserine. Succinyl-CoA + L-Homoserine <=> CoA + O-Succinyl-L-homoserine (R01777, EC 2.3.1.46). Catalysed by homoserine O-acetyltransferase/O-succinyltransferase: metX (AMYT_1294).
Step 5: O-Succinyl-L-homoserine => L-Cystathionine. O-Succinyl-L-homoserine + L-Cysteine <=> L-Cystathionine + Succinate (R03260, EC 2.5.1.48). Catalysed by cystathionine gamma-synthase: AMYT_0742.
Step 6: From the product of step 3: L-Homoserine => O-Phospho-L-homoserine. ATP + L-Homoserine <=> ADP + O-Phospho-L-homoserine (R01771, EC 2.7.1.39). Catalysed by homoserine kinase: thrB (AMYT_0347); homoserine kinase type II: AMYT_1550.
Step 7: O-Phospho-L-homoserine => L-Cystathionine. Reaction R13363. No gene is listed for this step.
Step 8: L-Cystathionine => L-Homocysteine. L-Cystathionine + H2O <=> L-Homocysteine + Ammonia + Pyruvate (R01286, EC 4.4.1.13). Catalysed by cysteine-S-conjugate beta-lyase: metC (AMYT_0743); cysteine-S-conjugate beta-lyase: AMYT_2332.
Step 9: L-Homocysteine => L-Methionine. 5-Methyltetrahydrofolate + L-Homocysteine <=> Tetrahydrofolate + L-Methionine (R00946, EC 2.1.1.13). Catalysed by 5-methyltetrahydrofolate--homocysteine methyltransferase: metH (AMYT_0170). Alternatively: 5-Methyltetrahydropteroyltri-L-glutamate + L-Homocysteine <=> Tetrahydropteroyltri-L-glutamate + L-Methionine (R04405, EC 2.1.1.14). Catalysed by 5-methyltetrahydropteroyltriglutamate--homocysteine methyltransferase: metE (AMYT_1798).

## Histidine biosynthesis, PRPP => histidine (module M00026, complete in this genome)
Step 1: 5-Phospho-alpha-D-ribose 1-diphosphate => 1-(5-Phospho-D-ribosyl)-ATP. 1-(5-Phospho-D-ribosyl)-ATP + Diphosphate <=> ATP + 5-Phospho-alpha-D-ribose 1-diphosphate (R01071, EC 2.4.2.17). Catalysed by ATP phosphoribosyltransferase: hisG(S) (AMYT_0398).
Step 2: 1-(5-Phospho-D-ribosyl)-ATP => Phosphoribosyl-AMP. 1-(5-Phospho-D-ribosyl)-ATP + H2O <=> Phosphoribosyl-AMP + Diphosphate (R04035, EC 3.6.1.31). Catalysed by phosphoribosyl-AMP cyclohydrolase / phosphoribosyl-ATP pyrophosphohydrolase: hisIE (AMYT_0165).
Step 3: Phosphoribosyl-AMP => 5-(5-Phospho-D-ribosylaminoformimino)-1-(5-phosphoribosyl)-imidazole-4-carboxamide. Phosphoribosyl-AMP + H2O <=> 5-(5-Phospho-D-ribosylaminoformimino)-1-(5-phosphoribosyl)-imidazole-4-carboxamide (R04037, EC 3.5.4.19). Catalysed by phosphoribosyl-AMP cyclohydrolase / phosphoribosyl-ATP pyrophosphohydrolase: hisIE.
Step 4: 5-(5-Phospho-D-ribosylaminoformimino)-1-(5-phosphoribosyl)-imidazole-4-carboxamide <=> N-(5'-Phospho-D-1'-ribulosylformimino)-5-amino-1-(5''-phospho-D-ribosyl)-4-imidazolecarboxamide (R04640, EC 5.3.1.16). Catalysed by phosphoribosylformimino-5-aminoimidazole carboxamide ribotide isomerase: hisA (AMYT_0579).
Step 5: N-(5'-Phospho-D-1'-ribulosylformimino)-5-amino-1-(5''-phospho-D-ribosyl)-4-imidazolecarboxamide => D-erythro-1-(Imidazol-4-yl)glycerol 3-phosphate. N-(5'-Phospho-D-1'-ribulosylformimino)-5-amino-1-(5''-phospho-D-ribosyl)-4-imidazolecarboxamide + L-Glutamine <=> D-erythro-1-(Imidazol-4-yl)glycerol 3-phosphate + 1-(5'-Phosphoribosyl)-5-amino-4-imidazolecarboxamide + L-Glutamate (R04558, EC 4.3.2.10). Catalysed by imidazole glycerol-phosphate synthase subunit HisF: hisF (AMYT_0052), wbuZ (AMYT_0908); imidazole glycerol-phosphate synthase subunit HisH: hisH (AMYT_0581), wbuY (AMYT_0907).
Step 6: D-erythro-1-(Imidazol-4-yl)glycerol 3-phosphate => 3-(Imidazol-4-yl)-2-oxopropyl phosphate. D-erythro-1-(Imidazol-4-yl)glycerol 3-phosphate <=> 3-(Imidazol-4-yl)-2-oxopropyl phosphate + H2O (R03457, EC 4.2.1.19). Catalysed by imidazoleglycerol-phosphate dehydratase: hisB (AMYT_1725).
Step 7: 3-(Imidazol-4-yl)-2-oxopropyl phosphate => L-Histidinol phosphate. L-Histidinol phosphate + 2-Oxoglutarate <=> 3-(Imidazol-4-yl)-2-oxopropyl phosphate + L-Glutamate (R03243, EC 2.6.1.9). Catalysed by histidinol-phosphate aminotransferase: hisC (AMYT_0303).
Step 8: L-Histidinol phosphate => L-Histidinol. L-Histidinol phosphate + H2O <=> L-Histidinol + Orthophosphate (R03013, EC 3.1.3.15). Catalysed by histidinol-phosphatase (PHP family): hisJ (AMYT_2308).
Step 9: L-Histidinol => L-Histidinal. L-Histidinol + NAD+ <=> L-Histidinal + NADH + H+ (R03012, EC 1.1.1.23). Catalysed by histidinol dehydrogenase: hisD (AMYT_0485).
Step 10: L-Histidinal => L-Histidine. L-Histidinal + H2O + NAD+ <=> L-Histidine + NADH + H+ (R01163, EC 1.1.1.23). Catalysed by histidinol dehydrogenase: hisD.

## Shikimate pathway, phosphoenolpyruvate + erythrose-4P => chorismate (module M00022, complete in this genome)
Step 1: Phosphoenolpyruvate + D-Erythrose 4-phosphate => 2-Dehydro-3-deoxy-D-arabino-heptonate 7-phosphate. Phosphoenolpyruvate + D-Erythrose 4-phosphate + H2O <=> 2-Dehydro-3-deoxy-D-arabino-heptonate 7-phosphate + Orthophosphate (R01826, EC 2.5.1.54). Catalysed by 3-deoxy-7-phosphoheptulonate synthase: aroG (AMYT_2468).
Step 2: 2-Dehydro-3-deoxy-D-arabino-heptonate 7-phosphate => 3-Dehydroquinate. 2-Dehydro-3-deoxy-D-arabino-heptonate 7-phosphate <=> 3-Dehydroquinate + Orthophosphate (R03083, EC 4.2.3.4). Catalysed by 3-dehydroquinate synthase: aroB (AMYT_1309).
Step 3: 3-Dehydroquinate => 3-Dehydroshikimate. 3-Dehydroquinate <=> 3-Dehydroshikimate + H2O (R03084, EC 4.2.1.10). Catalysed by 3-dehydroquinate dehydratase II: aroD (AMYT_0592).
Step 4: 3-Dehydroshikimate => Shikimate. Shikimate + NADP+ <=> 3-Dehydroshikimate + NADPH + H+ (R02413, EC 1.1.1.25). Catalysed by shikimate dehydrogenase: aroE (AMYT_1587).
Step 5: Shikimate => Shikimate 3-phosphate. ATP + Shikimate <=> ADP + Shikimate 3-phosphate (R02412, EC 2.7.1.71). Catalysed by shikimate kinase: aroK (AMYT_0484).
Step 6: Shikimate 3-phosphate => 5-O-(1-Carboxyvinyl)-3-phosphoshikimate. Phosphoenolpyruvate + Shikimate 3-phosphate <=> Orthophosphate + 5-O-(1-Carboxyvinyl)-3-phosphoshikimate (R03460, EC 2.5.1.19). Catalysed by 3-phosphoshikimate 1-carboxyvinyltransferase: aroA (AMYT_0357).
Step 7: 5-O-(1-Carboxyvinyl)-3-phosphoshikimate => Chorismate. 5-O-(1-Carboxyvinyl)-3-phosphoshikimate <=> Chorismate + Orthophosphate (R01714, EC 4.2.3.5). Catalysed by chorismate synthase: aroC (AMYT_2072).

## Tryptophan biosynthesis, chorismate => tryptophan (module M00023, complete in this genome)
Step 1: Chorismate => Anthranilate. Chorismate + Ammonia <=> Anthranilate + Pyruvate + H2O (R00985, EC 4.1.3.27). Catalysed by anthranilate synthase component I: trpE (AMYT_0854); anthranilate synthase component II: trpG (AMYT_2325). Alternatively: Chorismate + L-Glutamine <=> Anthranilate + Pyruvate + L-Glutamate (R00986, EC 4.1.3.27). Catalysed by anthranilate synthase component I: trpE; anthranilate synthase component II: trpG.
Step 2: Anthranilate => N-(5-Phospho-D-ribosyl)anthranilate. N-(5-Phospho-D-ribosyl)anthranilate + Diphosphate <=> Anthranilate + 5-Phospho-alpha-D-ribose 1-diphosphate (R01073, EC 2.4.2.18). Catalysed by anthranilate phosphoribosyltransferase: trpD (AMYT_1410).
Step 3: N-(5-Phospho-D-ribosyl)anthranilate <=> 1-(2-Carboxyphenylamino)-1-deoxy-D-ribulose 5-phosphate (R03509, EC 5.3.1.24). Catalysed by phosphoribosylanthranilate isomerase: trpF (AMYT_1873).
Step 4: 1-(2-Carboxyphenylamino)-1-deoxy-D-ribulose 5-phosphate => Indoleglycerol phosphate. 1-(2-Carboxyphenylamino)-1-deoxy-D-ribulose 5-phosphate <=> Indoleglycerol phosphate + CO2 + H2O (R03508, EC 4.1.1.48). Catalysed by indole-3-glycerol phosphate synthase: trpC (AMYT_1863).
Step 5: Indoleglycerol phosphate => L-Tryptophan. L-Serine + Indoleglycerol phosphate <=> L-Tryptophan + D-Glyceraldehyde 3-phosphate + H2O (R02722, EC 4.2.1.20). Catalysed by tryptophan synthase alpha chain: trpA (AMYT_2181); tryptophan synthase beta chain: trpB1 (AMYT_0921), trpB2 (AMYT_1383).

## Glycolysis, core module involving three-carbon compounds (module M00002, complete in this genome)
Step 1: Glycerone phosphate <=> D-Glyceraldehyde 3-phosphate. D-Glyceraldehyde 3-phosphate <=> Glycerone phosphate (R01015, EC 5.3.1.1). Catalysed by triosephosphate isomerase (TIM): tpiA (AMYT_0298).
Step 2: D-Glyceraldehyde 3-phosphate <=> 3-Phospho-D-glyceroyl phosphate. D-Glyceraldehyde 3-phosphate + Orthophosphate + NAD+ <=> 3-Phospho-D-glyceroyl phosphate + NADH + H+ (R01061, EC 1.2.1.12). Catalysed by glyceraldehyde 3-phosphate dehydrogenase (phosphorylating): gapA (AMYT_0296).
Step 3: 3-Phospho-D-glyceroyl phosphate <=> 3-Phospho-D-glycerate. ATP + 3-Phospho-D-glycerate <=> ADP + 3-Phospho-D-glyceroyl phosphate (R01512, EC 2.7.2.3). Catalysed by phosphoglycerate kinase: pgk (AMYT_0297).
Step 4: 3-Phospho-D-glycerate <=> 2-Phospho-D-glycerate. 2-Phospho-D-glycerate <=> 3-Phospho-D-glycerate (R01518, EC 5.4.2.12). Catalysed by 2,3-bisphosphoglycerate-independent phosphoglycerate mutase: pgm (AMYT_2303).
Step 5: 2-Phospho-D-glycerate <=> Phosphoenolpyruvate. 2-Phospho-D-glycerate <=> Phosphoenolpyruvate + H2O (R00658, EC 4.2.1.11). Catalysed by enolase 1/2/3: eno (AMYT_2622).
Step 6: Phosphoenolpyruvate => Pyruvate. ATP + Pyruvate <=> ADP + Phosphoenolpyruvate (R00200, EC 2.7.1.40). Catalysed by pyruvate kinase: pykF (AMYT_2414).

## Ornithine biosynthesis, glutamate => ornithine (module M00028, complete in this genome)
Step 1: L-Glutamate => N-Acetyl-L-glutamate. Acetyl-CoA + L-Glutamate <=> CoA + N-Acetyl-L-glutamate (R00259, EC 2.3.1.1). Catalysed by amino-acid N-acetyltransferase: AMYT_1720; glutamate N-acetyltransferase / amino-acid N-acetyltransferase: argJ (AMYT_1949).
Step 2: N-Acetyl-L-glutamate => N-Acetyl-L-glutamate 5-phosphate. ATP + N-Acetyl-L-glutamate <=> ADP + N-Acetyl-L-glutamate 5-phosphate (R02649, EC 2.7.2.8). Catalysed by acetylglutamate kinase: argB (AMYT_0377).
Step 3: N-Acetyl-L-glutamate 5-phosphate => N-Acetyl-L-glutamate 5-semialdehyde. N-Acetyl-L-glutamate 5-semialdehyde + Orthophosphate + NADP+ <=> N-Acetyl-L-glutamate 5-phosphate + NADPH + H+ (R03443, EC 1.2.1.38). Catalysed by N-acetyl-gamma-glutamyl-phosphate reductase: argC (AMYT_0822).
Step 4: N-Acetyl-L-glutamate 5-semialdehyde => N-Acetylornithine. N-Acetylornithine + 2-Oxoglutarate <=> N-Acetyl-L-glutamate 5-semialdehyde + L-Glutamate (R02283, EC 2.6.1.11). Catalysed by acetylornithine/N-succinyldiaminopimelate aminotransferase: argD.
Step 5: N-Acetylornithine => L-Ornithine. N-Acetylornithine + L-Glutamate <=> L-Ornithine + N-Acetyl-L-glutamate (R02282, EC 2.3.1.35). Catalysed by glutamate N-acetyltransferase / amino-acid N-acetyltransferase: argJ.

## Pentose phosphate pathway, non-oxidative phase, fructose-6P => ribose-5P (module M00007, complete in this genome)
Step 1: D-Fructose 6-phosphate + D-Glyceraldehyde 3-phosphate <=> D-Erythrose 4-phosphate + D-Xylulose 5-phosphate (R01067, EC 2.2.1.1). Catalysed by transketolase: AMYT_0710, AMYT_0711, AMYT_2274, AMYT_2275, tkt (AMYT_2526).
Step 2: D-Erythrose 4-phosphate + D-Fructose 6-phosphate <=> Sedoheptulose 7-phosphate + D-Glyceraldehyde 3-phosphate. Sedoheptulose 7-phosphate + D-Glyceraldehyde 3-phosphate <=> D-Erythrose 4-phosphate + D-Fructose 6-phosphate (R08575, EC 2.2.1.2). Catalysed by transaldolase: tal (AMYT_2469).
Step 3: Sedoheptulose 7-phosphate + D-Glyceraldehyde 3-phosphate <=> D-Ribose 5-phosphate + D-Xylulose 5-phosphate (R01641, EC 2.2.1.1). Catalysed by transketolase: AMYT_0710, AMYT_0711, AMYT_2274, AMYT_2275, tkt.
Step 4: D-Xylulose 5-phosphate <=> D-Ribulose 5-phosphate. D-Ribulose 5-phosphate <=> D-Xylulose 5-phosphate (R01529, EC 5.1.3.1). Catalysed by ribulose-phosphate 3-epimerase: rpe (AMYT_1875).
Step 5: D-Ribulose 5-phosphate <=> D-Ribose 5-phosphate. D-Ribose 5-phosphate <=> D-Ribulose 5-phosphate (R01056, EC 5.3.1.6). Catalysed by ribose 5-phosphate isomerase B: rpiB (AMYT_0834).

## Citrate cycle, first carbon oxidation, oxaloacetate => 2-oxoglutarate (module M00010, complete in this genome)
Step 1: Oxaloacetate + Acetyl-CoA => Citrate. Citrate + CoA <=> Acetyl-CoA + H2O + Oxaloacetate (R00351, EC 2.3.3.1, 2.3.3.5). Catalysed by citrate synthase: gltA (AMYT_2338); 2-methylcitrate synthase: prpC (AMYT_2383).
Step 2: Citrate => Isocitrate. Citrate <=> cis-Aconitate + H2O (R01325, EC 4.2.1.3). Catalysed by aconitate hydratase 2 / 2-methylisocitrate dehydratase: acnB (AMYT_1208). Then: Isocitrate <=> cis-Aconitate + H2O (R01900, EC 4.2.1.3). Catalysed by aconitate hydratase 2 / 2-methylisocitrate dehydratase: acnB. Alternatively: Citrate <=> Isocitrate (R01324, EC 4.2.1.3). Catalysed by aconitate hydratase 2 / 2-methylisocitrate dehydratase: acnB.
Step 3: Isocitrate => 2-Oxoglutarate. Isocitrate + NADP+ <=> Oxalosuccinate + NADPH + H+ (R01899, EC 1.1.1.42). Catalysed by isocitrate dehydrogenase: icd (AMYT_1697). Then: Oxalosuccinate <=> 2-Oxoglutarate + CO2 (R00268, EC 1.1.1.42). Catalysed by isocitrate dehydrogenase: icd. Alternatively: Isocitrate + NADP+ <=> 2-Oxoglutarate + CO2 + NADPH + H+ (R00267, EC 1.1.1.42). Catalysed by isocitrate dehydrogenase: icd.

## Proline biosynthesis, glutamate => proline (module M00015, complete in this genome)
Step 1: L-Glutamate => L-Glutamyl 5-phosphate. ATP + L-Glutamate <=> ADP + L-Glutamyl 5-phosphate (R00239, EC 2.7.2.11). Catalysed by glutamate 5-kinase: proB (AMYT_2063).
Step 2: L-Glutamyl 5-phosphate => L-Glutamate 5-semialdehyde. L-Glutamate 5-semialdehyde + Orthophosphate + NADP+ <=> L-Glutamyl 5-phosphate + NADPH + H+ (R03313, EC 1.2.1.41). Catalysed by glutamate-5-semialdehyde dehydrogenase: proA (AMYT_0043).
Step 3: L-Glutamate 5-semialdehyde => (S)-1-Pyrroline-5-carboxylate. L-Glutamate 5-semialdehyde <=> (S)-1-Pyrroline-5-carboxylate + H2O (R03314). Non-enzymatic.
Step 4: (S)-1-Pyrroline-5-carboxylate => L-Proline. L-Proline + NADP+ <=> (S)-1-Pyrroline-5-carboxylate + NADPH + H+ (R01251, EC 1.5.1.2). Catalysed by pyrroline-5-carboxylate reductase: proC (AMYT_0685).

## Arginine biosynthesis, ornithine => arginine (module M00844, complete in this genome)
Step 1: Carbamoyl phosphate + L-Ornithine => L-Citrulline. Carbamoyl phosphate + L-Ornithine <=> Orthophosphate + L-Citrulline (R01398, EC 2.1.3.3). Catalysed by ornithine carbamoyltransferase: argF (AMYT_1425).
Step 2: L-Citrulline + L-Aspartate => N-(L-Arginino)succinate. ATP + L-Citrulline + L-Aspartate <=> AMP + Diphosphate + N-(L-Arginino)succinate (R01954, EC 6.3.4.5). Catalysed by argininosuccinate synthase: argG (AMYT_1408).
Step 3: N-(L-Arginino)succinate => L-Arginine + Fumarate. N-(L-Arginino)succinate <=> Fumarate + L-Arginine (R01086, EC 4.3.2.1). Catalysed by argininosuccinate lyase: argH (AMYT_0818).

## Cysteine biosynthesis, serine => cysteine (module M00021, complete in this genome)
Step 1: L-Serine => O-Acetyl-L-serine. L-Serine + Acetyl-CoA <=> O-Acetyl-L-serine + CoA (R00586, EC 2.3.1.30). Catalysed by serine O-acetyltransferase: cysE (AMYT_1739).
Step 2: O-Acetyl-L-serine + Hydrogen sulfide => L-Cysteine. O-Acetyl-L-serine + Hydrogen sulfide <=> L-Cysteine + Acetate (R00897, EC 2.5.1.47). Catalysed by cysteine synthase: cysK (AMYT_2740).

## Tyrosine biosynthesis, chorismate => HPP => tyrosine (module M00025, partly present)
Step 1: Chorismate <=> Prephenate (R01715, EC 5.4.99.5). Catalysed by chorismate mutase / prephenate dehydratase: pheA (AMYT_0302).
Step 2: Prephenate => 3-(4-Hydroxyphenyl)pyruvate. Prephenate + NAD+ <=> 3-(4-Hydroxyphenyl)pyruvate + CO2 + NADH + H+ (R01728, EC 1.3.1.12). Catalysed by prephenate dehydrogenase: tyrA (AMYT_1469).
Step 3: 3-(4-Hydroxyphenyl)pyruvate => L-Tyrosine. L-Tyrosine + 2-Oxoglutarate <=> 3-(4-Hydroxyphenyl)pyruvate + L-Glutamate (R00734, EC 2.6.1.1, 2.6.1.9). Catalysed by aspartate aminotransferase: aspB (AMYT_1794); histidinol-phosphate aminotransferase: hisC.

## Isoleucine biosynthesis, pyruvate => 2-oxobutanoate (module M00535, partly present)
Step 1: Pyruvate => (R)-2-Methylmalate. Reaction R07399. No gene is listed for this step.
Step 2: (R)-2-Methylmalate => 2-Methylmaleate. (R)-2-Methylmalate <=> 2-Methylmaleate + H2O (R03896, EC 4.2.1.35). Catalysed by 3-isopropylmalate/(R)-2-methylmalate dehydratase large subunit: leuC (AMYT_0205); 3-isopropylmalate/(R)-2-methylmalate dehydratase small subunit: leuD (AMYT_1273).
Step 3: 2-Methylmaleate => D-erythro-3-Methylmalate. 2-Methylmaleate + H2O <=> D-erythro-3-Methylmalate (R03898, EC 4.2.1.35). Catalysed by 3-isopropylmalate/(R)-2-methylmalate dehydratase large subunit: leuC; 3-isopropylmalate/(R)-2-methylmalate dehydratase small subunit: leuD.
Step 4: D-erythro-3-Methylmalate => 2-Oxobutanoate. 2-Oxobutanoate + CO2 + NADH + H+ <=> D-erythro-3-Methylmalate + NAD+ (R00994, EC 1.1.1.85). Catalysed by 3-isopropylmalate dehydrogenase: leuB (AMYT_1274).

## Serine biosynthesis, glycerate-3P => serine (module M00020, partly present)
Step 1: 3-Phospho-D-glycerate <=> 3-Phosphonooxypyruvate. 3-Phospho-D-glycerate + NAD+ <=> 3-Phosphonooxypyruvate + NADH + H+ (R01513, EC 1.1.1.95). Catalysed by D-3-phosphoglycerate dehydrogenase / 2-oxoglutarate reductase: serA (AMYT_0354), AMYT_1840.
Step 2: 3-Phosphonooxypyruvate <=> O-Phospho-L-serine. Reaction R04173. No gene is listed for this step.
Step 3: O-Phospho-L-serine => L-Serine. O-Phospho-L-serine + H2O <=> L-Serine + Orthophosphate (R00582, EC 3.1.3.3). Catalysed by phosphoserine phosphatase: serB (AMYT_2470).

## Further reactions
* L-Threonine => 2-Oxobutanoate. L-Threonine <=> 2-Oxobutanoate + Ammonia (R00996, EC 4.3.1.19). Catalysed by threonine dehydratase: ilvA (AMYT_0383).
* L-Methionine => S-Adenosyl-L-methionine. Orthophosphate + Diphosphate + S-Adenosyl-L-methionine <=> ATP + L-Methionine + H2O (R00177, EC 2.5.1.6). Catalysed by S-adenosylmethionine synthetase: metK1 (AMYT_0557), metK2 (AMYT_2394).
* S-Ribosyl-L-homocysteine => L-Homocysteine. S-Ribosyl-L-homocysteine <=> (S)-4,5-Dihydroxypentane-2,3-dione + L-Homocysteine (R01291, EC 4.4.1.21). Catalysed by S-ribosylhomocysteine lyase: luxS (AMYT_0178).
* O-Phospho-L-homoserine => L-Threonine. O-Phospho-L-homoserine + H2O <=> L-Threonine + Orthophosphate (R01466, EC 4.2.3.1). Catalysed by threonine synthase: thrC (AMYT_0376).
* D-Fructose 1,6-bisphosphate <=> D-Glyceraldehyde 3-phosphate. D-Fructose 1,6-bisphosphate <=> Glycerone phosphate + D-Glyceraldehyde 3-phosphate (R01068, EC 4.1.2.13). Catalysed by fructose-bisphosphate aldolase, class II: fbaA (AMYT_0479).
* Prephenate => Phenylpyruvate. Prephenate <=> Phenylpyruvate + H2O + CO2 (R01373, EC 4.2.1.51). Catalysed by chorismate mutase / prephenate dehydratase: pheA.
* Phenylpyruvate => L-Phenylalanine. L-Phenylalanine + 2-Oxoglutarate <=> Phenylpyruvate + L-Glutamate (R00694, EC 2.6.1.1, 2.6.1.9). Catalysed by aspartate aminotransferase: aspB; histidinol-phosphate aminotransferase: hisC.
* L-Arogenate => L-Phenylalanine. L-Arogenate <=> L-Phenylalanine + H2O + CO2 (R00691, EC 4.2.1.51). Catalysed by chorismate mutase / prephenate dehydratase: pheA.
* D-Ribose 5-phosphate => 5-Phospho-alpha-D-ribose 1-diphosphate. ATP + D-Ribose 5-phosphate <=> AMP + 5-Phospho-alpha-D-ribose 1-diphosphate (R01049, EC 2.7.6.1). Catalysed by ribose-phosphate pyrophosphokinase: prs (AMYT_0587).
* L-Aspartate 4-semialdehyde => L-2,4-Diaminobutanoate. L-Glutamate + L-Aspartate 4-semialdehyde <=> 2-Oxoglutarate + L-2,4-Diaminobutanoate (R06977, EC 2.6.1.76). Catalysed by diaminobutyrate-2-oxoglutarate transaminase: ectB (AMYT_1657).
* Pyruvate => Oxaloacetate. ATP + Pyruvate + HCO3- <=> ADP + Orthophosphate + Oxaloacetate (R00344, EC 6.4.1.1). Catalysed by pyruvate carboxylase subunit A: pycA (AMYT_1164); pyruvate carboxylase subunit B: oadA (AMYT_1454).
* 3-Methyl-2-oxobutanoic acid => alpha-Isopropylmalate. alpha-Isopropylmalate + CoA <=> Acetyl-CoA + 3-Methyl-2-oxobutanoic acid + H2O (R01213, EC 2.3.3.13). Catalysed by 2-isopropylmalate synthase: leuA (AMYT_0574), leuAII (AMYT_1040).
* alpha-Isopropylmalate => (2R,3S)-3-Isopropylmalate. (2R,3S)-3-Isopropylmalate <=> alpha-Isopropylmalate (R10170, EC 4.2.1.33). Catalysed by 3-isopropylmalate/(R)-2-methylmalate dehydratase large subunit: leuC; 3-isopropylmalate/(R)-2-methylmalate dehydratase small subunit: leuD.
* (2R,3S)-3-Isopropylmalate => 4-Methyl-2-oxopentanoate. (2R,3S)-3-Isopropylmalate + NAD+ <=> 4-Methyl-2-oxopentanoate + CO2 + NADH + H+ (R10052, EC 1.1.1.85). Catalysed by 3-isopropylmalate dehydrogenase: leuB.
* L-Aspartate <=> Oxaloacetate. L-Aspartate + 2-Oxoglutarate <=> Oxaloacetate + L-Glutamate (R00355, EC 2.6.1.1). Catalysed by aspartate aminotransferase: aspB.
* L-Aspartate => L-Asparagine. ATP + L-Aspartate + L-Glutamine + H2O <=> AMP + Diphosphate + L-Asparagine + L-Glutamate (R00578, EC 6.3.5.4). Catalysed by asparagine synthase (glutamine-hydrolysing): asnBII1 (AMYT_0067), asnBII2 (AMYT_2618).
* L-Glutamate => L-Glutamine. ATP + L-Glutamate + Ammonia <=> ADP + Orthophosphate + L-Glutamine (R00253, EC 6.3.1.2). Catalysed by glutamine synthetase: glnA (AMYT_2307).
* L-Glutamine => L-Glutamate. 2 L-Glutamate + NADP+ <=> L-Glutamine + 2-Oxoglutarate + NADPH + H+ (R00114, EC 1.4.1.13). Catalysed by glutamate synthase (NADPH) large chain: gltB (AMYT_1977); glutamate synthase (NADPH) small chain: AMYT_0029, gltD (AMYT_1976).
* Glycine <=> L-Serine. 5,10-Methylenetetrahydrofolate + Glycine + H2O <=> Tetrahydrofolate + L-Serine (R00945, EC 2.1.2.1). Catalysed by glycine hydroxymethyltransferase: glyA2 (AMYT_0041), glyA1 (AMYT_0856).
* L-Serine => Pyruvate. L-Serine <=> Pyruvate + Ammonia (R00220, EC 4.3.1.19). Catalysed by threonine dehydratase: ilvA.
* (S)-1-Pyrroline-5-carboxylate => L-Proline. L-Proline + NAD+ <=> (S)-1-Pyrroline-5-carboxylate + NADH + H+ (R01248, EC 1.5.1.2). Catalysed by pyrroline-5-carboxylate reductase: proC.
* O-Phospho-L-serine => L-Cysteine. O-Phospho-L-serine + Hydrogen sulfide <=> L-Cysteine + Orthophosphate (R07274, EC 2.5.1.47). Catalysed by cysteine synthase: cysK.
* L-Histidinol => L-Histidine. L-Histidinol + 2 NAD+ + H2O <=> L-Histidine + 2 NADH + 2 H+ (R01158, EC 1.1.1.23). Catalysed by histidinol dehydrogenase: hisD.
* L-Leucine <=> 4-Methyl-2-oxopentanoate. L-Leucine + 2-Oxoglutarate <=> 4-Methyl-2-oxopentanoate + L-Glutamate (R01090, EC 2.6.1.42). Catalysed by branched-chain amino acid aminotransferase: ilvE.

## Modules complete in this genome
* Valine/isoleucine biosynthesis, pyruvate => valine / 2-oxobutanoate => isoleucine (M00019)
* Cysteine biosynthesis, serine => cysteine (M00021)
* Shikimate pathway, phosphoenolpyruvate + erythrose-4P => chorismate (M00022)
* Tryptophan biosynthesis, chorismate => tryptophan (M00023)
* Histidine biosynthesis, PRPP => histidine (M00026)
* Ornithine biosynthesis, glutamate => ornithine (M00028)
* Ectoine biosynthesis, aspartate => ectoine (M00033)
* Citrate cycle, first carbon oxidation, oxaloacetate => 2-oxoglutarate (M00010)
* Glycolysis, core module involving three-carbon compounds (M00002)
* PRPP biosynthesis, ribose-5P => PRPP (M00005)
* Pentose phosphate pathway, non-oxidative phase, fructose-6P => ribose-5P (M00007)
* Proline biosynthesis, glutamate => proline (M00015)
* Lysine biosynthesis, succinyl-DAP pathway, aspartate => lysine (M00016)
* Methionine biosynthesis, aspartate => homoserine => methionine (M00017)
* Threonine biosynthesis, aspartate => homoserine => threonine (M00018)
* Isoleucine biosynthesis, threonine => 2-oxobutanoate => isoleucine (M00570)
* Leucine biosynthesis, 2-oxoisovalerate => 2-oxoisocaproate (M00432)
* Arginine biosynthesis, ornithine => arginine (M00844)
